A KEGG organism pathway
Organism: Caulobacter sp. NIBR1757 (Prokaryotes > Bacteria > Alphaproteobacteria > Caulobacter)
Genes are placed on KEGG's reference pathway by orthology. The organism may not use every step.
Only part of this genome's gene assignments is listed here.

## Genes
folA (AMEJIAPC_01287): dihydrofolate reductase [K00287; EC 1.5.1.3]
metH_1 (AMEJIAPC_01613): 5-methyltetrahydrofolate--homocysteine methyltransferase [K00548; EC 2.1.1.13]
metH_2 (AMEJIAPC_01615): 5-methyltetrahydrofolate--homocysteine methyltransferase [K00548; EC 2.1.1.13]
thyA (AMEJIAPC_01290): thymidylate synthase [K00560; EC 2.1.1.45]
glyA2 (AMEJIAPC_01818): glycine hydroxymethyltransferase [K00600; EC 2.1.2.1]

This pathway is Folate transport and metabolism - Caulobacter sp. NIBR1757.
KEGG pathway caub04981
Class: Organismal Systems > Digestive system
